Arginine and proline metabolism in Bacillus cereus BAG1X1 3
Subsystem of AGORA2 Bacillus cereus BAG1X1 3, a genome-scale metabolic model of Bacillus cereus BAG1X1 3, version 2.01. It holds 50 reactions and 91 genes.

1. 5-deoxyadenosine nuclosidase (5DOAN)
   5-Deoxyadenosine + H2O -> 5-deoxyribose + Adenine  (cytosol)

2. acetylornithine transaminase (ACOTA), EC 2.6.1.11
   N(2)-acetyl-L-ornithine + 2-Oxoglutarate <-> 2-acetamido-5-oxopentanoate + L-glutamate  (cytosol)
   Genes: 1053172.3.1424_7.peg
   MetaNetX MNXR30610

3. glutamate 5-kinase (GLU5K), EC 2.7.2.11
   ATP + L-glutamate -> ADP + L-Glutamate 5-phosphate  (cytosol)
   Genes: 1053172.3.3130.peg
   MetaNetX MNXR32778

4. Glutamate-5-semialdehyde dehydrogenase, reversible (G5SDr), EC 1.2.1.41
   L-Glutamate 5-phosphate + H+ + NADPH <-> L-Glutamate 5-semialdehyde + NADP+ + phosphate  (cytosol)
   Genes: 1053172.3.3129.peg
   MetaNetX MNXR2454

5. ornithine transacetylase (ORNTAC), EC 2.3.1.35
   N(2)-acetyl-L-ornithine + L-glutamate <-> N-acetyl-L-glutamate(2-) + Ornithine  (cytosol)
   Genes: 1053172.3.3352_17.peg
   MetaNetX MNXR32051

6. acetylglutamate kinase (ACGK), EC 2.7.2.8
   N-acetyl-L-glutamate(2-) + ATP -> N-acetyl-L-gamma-glutamyl phosphate(3-) + ADP  (cytosol)
   Genes: 1053172.3.1425_19_1.peg
   MetaNetX MNXR382

7. L-Arginine:glycine amidinotransferase (ARGAMDTR)
   4-Aminobutanoate + L-arginine <-> 4-Guanidinobutanoate + Ornithine  (cytosol)
   Genes: ICG_RS11295 or ICG_RS23910

8. 4-Guanidinobutanoate amidinohydrolase (4GBTAH)
   4-Guanidinobutanoate + H2O <-> 4-Aminobutanoate + Urea  (cytosol)
   Genes: ICG_RS05365

9. urease (UREA), EC 3.5.1.5
   H2O + 2 H+ + Urea -> CO2 + 2 Ammonium  (cytosol)
   Genes: (ICG_RS10120 and ICG_RS10125 and ICG_RS10130) or ((WP_000594929.1 or ICG_RS10145) and (ICG_RS10150 or WP_000646921.1) and (WP_000582803.1 or ICG_RS10135) and (WP_000903410.1 or ICG_RS10140))
   MetaNetX MNXR84402

10. ornithine cyclodeaminase (ORNCD), EC 4.3.1.12
   Ornithine -> Ammonium + L-proline  (cytosol)
   Genes: 1053172.3.4655.peg
   MetaNetX MNXR83536

11. L-ProlineNADP+ 5-oxidoreductase (P5CRyr), EC 1.5.1.2
   NADP+ + L-proline <-> 1-Pyrroline-5-carboxylate + 2 H+ + NADPH  (cytosol)
   Genes: (WP_000360717.1 or ICG_RS07105 or WP_000027281.1 or ICG_RS15395 or WP_000956239.1 or ICG_RS26030) or ICG_RS06140
   MetaNetX MNXR7299

12. L-Proline,2-oxoglutarate:oxygen oxidoreductase (4-hydroxylating) (PAOOX), EC 1.14.11.2
   2-Oxoglutarate + O2 + L-proline -> trans-4-hydroxy-L-proline + CO2 + Succinate  (cytosol)
   Genes: ICG_RS06595
   MetaNetX MNXR84019

13. trans-4-Hydroxy-L-proline 2-epimerase (4HPROI), EC 5.1.1.8
   trans-4-hydroxy-L-proline <-> cis-4-Hydroxy-D-proline  (cytosol)
   Genes: ICG_RS13955
   MetaNetX MNXR85052

14. cis-4-Hydroxy-D-proline:oxygen oxidoreductase (deaminating) (4HPROOX), EC 1.4.3.3
   cis-4-Hydroxy-D-proline + O2 -> 1-Pyrroline-4-hydroxy-2-carboxylate + Hydrogen peroxide + H+  (cytosol)
   Genes: ICG_RS13950
   MetaNetX MNXR5468

15. 1-Pyrroline-4-hydroxy-2-carboxylate aminohydrolase (decyclizing) (1P4H2CBXLAH), EC 3.5.4.22
   1-Pyrroline-4-hydroxy-2-carboxylate + H2O + H+ <-> 2,5-Dioxopentanoate + Ammonium  (cytosol)
   Genes: ICG_RS13965 or ICG_RS07235
   MetaNetX MNXR93752

16. Proline dehydrogenase (trans-4-Hydroxy-L-proline) (PROD3), EC 1.5.99.8
   trans-4-hydroxy-L-proline + FAD <-> L-1-Pyrroline-3-hydroxy-5-carboxylate + FADH2 + H+  (cytosol)
   Genes: ICG_RS02750
   MetaNetX MNXR85051

17. L-ProlineNAD+ 5-Oxidoreductase (PRO1x), EC 1.5.1.2, 1.5.99.8
   NAD+ + L-proline -> 1-Pyrroline-5-carboxylate + 2 H+ + NADH  (cytosol)
   Genes: ICG_RS26030 or ICG_RS15395 or WP_000027281.1 or WP_000956239.1 or WP_000360717.1 or ICG_RS07105
   Rhea 14108; KEGG R01248; MetaNetX MNXR102303

18. Proline Dehydrogenase (PROD2), EC 1.5.-.-, 1.5.99.8
   FAD + L-proline -> 1-Pyrroline-5-carboxylate + FADH2 + H+  (cytosol)
   Genes: ICG_RS02750
   KEGG R10507; MetaNetX MNXR103187

19. proline racemase (PROLR), EC 5.1.1.4
   L-proline <-> D-proline  (cytosol)
   Genes: (WP_001025569.1 or WP_033658617.1) or ICG_RS13955
   MetaNetX MNXR5681

20. ornithine transaminase (ORNTA), EC 2.6.1.13
   2-Oxoglutarate + Ornithine -> L-Glutamate 5-semialdehyde + L-glutamate  (cytosol)
   Genes: ICG_RS21595
   MetaNetX MNXR32050

21. Adenosylmethionine Decarboxylase (ADMDC), EC 4.1.1.50
   S-Adenosyl-L-methionine + H+ -> S-Adenosylmethioninamine + CO2  (cytosol)
   Genes: ICG_RS01930 or ICG_RS04955
   Rhea 15984; KEGG R00178; MetaNetX MNXR95455

22. allophanate hydrolase (ALPHNH), EC 3.5.1.54
   Allophanate + H2O + 3 H+ -> 2 CO2 + 2 Ammonium  (cytosol)
   Genes: ICG_RS12630 and ICG_RS12635
   MetaNetX MNXR81667

23. amidase (AMID), EC 3.5.1.4
   4-Guanidinobutanamide + H2O -> 4-Guanidinobutanoate + Ammonium  (cytosol)
   Genes: ICG_RS07620
   MetaNetX MNXR81677

24. amidase (AMID2), EC 3.5.1.4
   H2O + 2-Phenylacetamide -> Ammonium + phenylacetate  (cytosol)
   Genes: ICG_RS07620
   MetaNetX MNXR81678

25. amidase (AMID4), EC 3.5.1.4
   Acetamide + H2O -> Acetate + Ammonium  (cytosol)
   Genes: ICG_RS07620
   MetaNetX MNXR81680

26. amidase (AMID5), EC 3.5.1.4
   Acrylamide + H2O -> acrylate + Ammonium  (cytosol)
   Genes: ICG_RS07620
   MetaNetX MNXR81681

27. Arginine deiminase (ARGDA), EC 3.5.3.6
   L-arginine + H2O -> L-citrulline + Ammonium  (cytosol)
   Genes: (ICG_RS25180 or WP_000682327.1) or (ICG_RS25180 or WP_000682327.1)
   MetaNetX MNXR81722

28. arginine decarboxylase (ARGDC), EC 4.1.1.19
   L-arginine + H+ -> agmatinium(2+) + CO2  (cytosol)
   Genes: ICG_RS07995 or WP_001072286.1 or WP_000084908.1
   MetaNetX MNXR778

29. Agmantine deiminase (AGMD), EC 3.5.3.12
   agmatinium(2+) + H2O -> N-Carbamoylputrescine + Ammonium  (cytosol)
   Genes: WP_001246149.1 or WP_000758199.1
   MetaNetX MNXR81576

30. agmatinase (AGMT), EC 3.5.3.11
   agmatinium(2+) + H2O -> Putrescine + Urea  (cytosol)
   Genes: WP_001209821.1 or ICG_RS00980 or WP_000277798.1
   MetaNetX MNXR558

31. Spermidine:putrescine 4-aminobutyltransferase (PSCNABT)
   Putrescine + Spermidine <-> trimethylenediaminium + Homospermidine  (cytosol)
   Genes: (ICG_RS06495 or WP_000103904.1) or WP_000504773.1

32. Putrescine:putrescine 4-aminobutyltransferase (ammonia-forming) (PTRCABT)
   2 Putrescine <-> Homospermidine + Ammonium  (cytosol)
   Genes: WP_000103904.1 or ICG_RS06495

33. Putrescine Transaminase (PTRCTA), EC 2.6.1.29
   2-Oxoglutarate + Putrescine -> 4-Aminobutanal + L-glutamate  (cytosol)
   Genes: ICG_RS20465 or WP_000449698.1
   MetaNetX MNXR32288

34. Carbamate kinase (CBMKr), EC 2.7.2.2
   ATP + CO2 + Ammonium <-> ADP + Carbamoyl phosphate + 2 H+  (cytosol)
   Genes: ICG_RS25165 or WP_000113955.1
   MetaNetX MNXR81878

35. N-acetylornithine carbamoyltransferase (ACOCT), EC 2.1.3.9
   N(2)-acetyl-L-ornithine + Carbamoyl phosphate -> N-Acetyl-L-citrulline + phosphate  (cytosol)
   Genes: WP_000019764.1 or ICG_RS09875
   MetaNetX MNXR8742

36. Creatinine iminohydrolase (CRTNIH)
   creatinine + H2O + H+ <-> N-Methylhydantoin + Ammonium  (cytosol)
   Genes: ICG_RS07225

37. L-Erythro-4-Hydroxyglutamate:2-Oxoglutarate Aminotransferase (EHGLAT), EC 2.6.1.1
   2-Oxoglutarate + erythro-4-hydroxy-L-glutamate(1-) -> 4-hydroxy-2-oxoglutarate(2-) + L-glutamate  (cytosol)
   Genes: ICG_RS09210 or ICG_RS12785 or ICG_RS19525 or ICG_RS09290 or ICG_RS17725 or WP_000761554.1
   MetaNetX MNXR33771

38. gamma-glutamyl-gamma aminobutyric acid dehydrogenase (GGGABADr), EC 1.2.1.-
   gamma-glutamyl-gamma-butyraldehyde + H2O + NADP+ <-> gamma-glutamyl-gamma aminobutyric acid + 2 H+ + NADPH  (cytosol)
   Genes: ICG_RS09045 or WP_000414857.1 or ICG_RS15790 or WP_000591697.1
   MetaNetX MNXR2598

39. gamma-glutamyl-gamma-aminobutyric acid hydrolase (GGGABAH), EC 3.5.1.94
   gamma-glutamyl-gamma aminobutyric acid + H2O -> 4-Aminobutanoate + L-glutamate  (cytosol)
   Genes: WP_002094388.1

40. Gamma-glutamyl-gamma aminobutyric acid dehydrogenase, NAD (GGGABARr), EC 1.2.1.-
   gamma-glutamyl-gamma-butyraldehyde + H2O + NAD+ <-> gamma-glutamyl-gamma aminobutyric acid + 2 H+ + NADH  (cytosol)
   Genes: WP_000591697.1 or ICG_RS09045 or WP_000414857.1 or ICG_RS15790
   MetaNetX MNXR85589

41. S-Adenosyl-L-methionine:[myelin-basic-protein]-arginine N-omega methyltransferase (MBPAOMT)
   S-Adenosyl-L-methionine + [Myeline basic protein] L-arginine <-> S-Adenosyl-L-homocysteine + H+ + [Myeline basic protein] N(omega)-methyl-L-arginine  (cytosol)
   Genes: WP_000649668.1

42. methylthioadenosine nucleosidase (MTAN), EC 3.2.2.16
   5-Methylthioadenosine + H2O -> 5-Methylthio-D-ribose + Adenine  (cytosol)
   Genes: (WP_002094647.1 or ICG_RS13775 or ICG_RS05945 or ICG_RS13780 or ICG_RS15245 or WP_033656589.1) and (ICG_RS13780 or ICG_RS15245 or ICG_RS13775 or ICG_RS05945 or WP_000739901.1)
   MetaNetX MNXR3638

43. 5-methylthioribose kinase (MTRK), EC 2.7.1.100
   5-Methylthio-D-ribose + ATP -> 5-Methylthio-5-deoxy-D-ribose 1-phosphate + ADP + H+  (cytosol)
   Genes: (ICG_RS07625 or ICG_RS25305) or (WP_000033233.1 or WP_000542695.1)
   MetaNetX MNXR3651

44. 5-Methylthioribose-1-Phosphate Isomerase (MTRI), EC 5.3.1.23
   5-Methylthio-5-deoxy-D-ribose 1-phosphate <-> 5-Methylthio-5-deoxy-D-ribulose 1-phosphate  (cytosol)
   Genes: ICG_RS25300 or ICG_RS07630
   Rhea 19992; KEGG R04420; MetaNetX MNXR101759

45. 5-Methylthio-5-Deoxy-D-Ribulose 1-Phosphate Dehydratase (MDRPD), EC 4.2.1.109
   5-Methylthio-5-deoxy-D-ribulose 1-phosphate -> 2,3-diketo-5-methylthio-1-phosphopentane + H2O  (cytosol)
   Genes: ICG_RS07600
   Rhea 15552; KEGG R07392; MetaNetX MNXR101445

46. Nitric Oxide Synthase (Intermediate Forming) (NOS1), EC 1.14.13.39
   L-arginine + H+ + NADPH + O2 -> H2O + NADP+ + N-(omega)-Hydroxyarginine  (cytosol)
   Genes: WP_000047630.1 or ICG_RS00620
   MetaNetX MNXR102006

47. N-(omega)-Hydroxyarginine,NADPH:oxygen oxidoreductase (nitric-oxide-forming) (NWHARGOX), EC 1.14.13.165
   NADPH + 2 N-(omega)-Hydroxyarginine + 2 O2 -> 2 L-citrulline + 2 H2O + H+ + NADP+ + 2 Nitric oxide  (cytosol)
   Genes: ICG_RS00620 or WP_000047630.1
   MetaNetX MNXR79457

48. Succinylarginine dihydrolase (SADH), EC 2.6.1.69
   2 H2O + 2 H+ + N2-Succinyl-L-arginine -> CO2 + 2 Ammonium + N2-Succinyl-L-ornithine  (cytosol)
   Genes: WP_000682327.1 or ICG_RS25180
   MetaNetX MNXR84149

49. Spermidine acetyltransferase (SPMDAT1), EC 2.3.1.57
   Acetyl-CoA + Spermidine -> N(1)-acetylspermidinium(2+) + CoA + H+  (cytosol)
   Genes: WP_000076837.1 or ICG_RS02445
   MetaNetX MNXR104491

50. Spermidine acetyltransferase (N8) (SPMDAT2), EC 2.3.1.57, 2.6.1.29
   Acetyl-CoA + Spermidine -> CoA + H+ + N(8)-acetylspermidinium(2+)  (cytosol)
   Genes: WP_000076837.1 or ICG_RS02445
   MetaNetX MNXR104492

Genes: ICG_RS13965, ICG_RS07235, ICG_RS05365, ICG_RS13955, ICG_RS13950, 1053172.3.1425_19_1.peg, WP_000019764.1, ICG_RS09875, 1053172.3.1424_7.peg, ICG_RS01930, ICG_RS04955, WP_001246149.1, WP_000758199.1, WP_001209821.1, ICG_RS00980, WP_000277798.1, ICG_RS12630, ICG_RS12635, ICG_RS07620, ICG_RS11295, ICG_RS23910, ICG_RS25180, WP_000682327.1, ICG_RS07995, WP_001072286.1, WP_000084908.1, ICG_RS25165, WP_000113955.1, ICG_RS07225, ICG_RS09210, ICG_RS12785, ICG_RS19525, ICG_RS09290, ICG_RS17725, WP_000761554.1, 1053172.3.3129.peg, ICG_RS09045, WP_000414857.1, ICG_RS15790, WP_000591697.1, WP_002094388.1, 1053172.3.3130.peg, WP_000649668.1, ICG_RS07600, WP_002094647.1, ICG_RS13775, ICG_RS05945, ICG_RS13780, ICG_RS15245, WP_033656589.1, WP_000739901.1, ICG_RS25300, ICG_RS07630, ICG_RS07625, ICG_RS25305, WP_000033233.1, WP_000542695.1, WP_000047630.1, ICG_RS00620, 1053172.3.4655.peg, ICG_RS21595, 1053172.3.3352_17.peg, WP_000360717.1, ICG_RS07105, WP_000027281.1, ICG_RS15395, WP_000956239.1, ICG_RS26030, ICG_RS06140, ICG_RS06595, ICG_RS02750, WP_001025569.1, WP_033658617.1, ICG_RS06495, WP_000103904.1, WP_000504773.1, ICG_RS20465, WP_000449698.1, WP_000076837.1, ICG_RS02445, ICG_RS10120, ICG_RS10125, ICG_RS10130, WP_000594929.1, ICG_RS10145, ICG_RS10150, WP_000646921.1, WP_000582803.1, ICG_RS10135, WP_000903410.1, ICG_RS10140